Peptidoglycan biosynthesis in Butyrivibrio proteoclasticus B316
Subsystem of KBase model GCF_000145035.1, a genome-scale metabolic model of Butyrivibrio proteoclasticus B316. It holds 7 reactions and 3 genes.
The model file names no subsystems; reactions are grouped by the subsystem or pathway that their identifiers have in BiGG, VMH, KEGG or MetaCyc, so a group may be only a fragment of its pathway.

- H2O + Bactoprenyl diphosphate => Phosphate + 2 H+ + Undecaprenylphosphate in the cytosol. Undecaprenyl-diphosphate phosphohydrolase (EC 3.6.1.27), no gene assigned.
- Undecaprenylphosphate + UDPMurAc(oyl-L-Ala-D-gamma-Glu-L-Lys-D-Ala-D-Ala) <=> UMP + MurAc(oyl-L-Ala-D-gamma-Glu-L-Lys-D-Ala-D-Ala)-diphospho- undecaprenol in the cytosol. UDPMurAc(oyl-L-Ala-D-gamma-Glu-L-Lys-D-Ala-D-Ala):undecaprenyl-phosphate phospho-N-acetylmuramoyl-pentapeptide-transferase (EC 2.7.8.13), encoded by BPR_RS09450.
- Undecaprenylphosphate + UDP-N-acetylmuramoyl-L-alanyl-D-glutamyl-6-carboxy-L-lysyl-D-alanyl- D-alanine <=> UMP + Undecaprenyl-diphospho-N-acetylmuramoyl-L-alanyl-D-glutamyl-meso-2-6-diaminopimeloyl-D-alanyl-D-alanine in the cytosol. UDP-N-acetylmuramoyl-L-alanyl-gamma-D-glutamyl-meso-2,6-diaminopimeloyl-D-alanyl-D-alanine:undecaprenyl-phosphate phospho-N-acetylmuramoyl-pentapeptide-transferase (EC 2.7.8.13), encoded by BPR_RS09450.
- UDP-N-acetylglucosamine + Undecaprenyl-diphospho-N-acetylmuramoyl-L-alanyl-D-glutamyl-meso-2-6-diaminopimeloyl-D-alanyl-D-alanine <=> UDP + Undecaprenyl-diphospho-N-acetylmuramoyl--N-acetylglucosamine-L-ala-D-glu-meso-2-6-diaminopimeloyl-D-ala-D-ala in the cytosol. UDP-N-acetyl-D-glucosamine:undecaprenyl-diphospho-N-acetylmuramoyl-L-alanyl-gamma-D-glutamyl-meso-2,6-diaminopimeloyl-D-alanyl-D-alanine 4-beta-N-acetylglucosaminlytransferase (EC 2.4.1.227), encoded by BPR_RS00150.
- ATP + NH3 + Undecaprenyl-diphospho-N-acetylmuramoyl--N-acetylglucosamine-L-ala-D-glu-meso-2-6-diaminopimeloyl-D-ala-D-ala => ADP + Phosphate + H+ + Undecaprenyl-diphospho-N-acetylmuramoyl-(N-acetylglucosamine)-L-alanyl-D-glutaminyl-meso-2,6-diaminopimeloyl-D-alanyl-D-alanine in the cytosol. Undecaprenyl-diphospho-N-acetylmuramoyl-(N-acetylglucosamine)- (EC 6.3.1.2), encoded by BPR_RS11815.
- UDP-N-acetylglucosamine + MurAc(oyl-L-Ala-D-gamma-Glu-L-Lys-D-Ala-D-Ala)-diphospho- undecaprenol <=> UDP + Undecaprenyl-diphospho-N-acetylmuramoyl-(N-acetylglucosamine)-L-alanyl-gamma-D-glutamyl-L-lysyl-D-alanyl-D-alanine in the cytosol. UDP-N-acetyl-D-glucosamine:N-acetyl-alpha-D-muramyl(oyl-L-Ala-gamma-D-Glu-L-Lys-D-Ala-D-Ala)-diphosphoundecaprenol 4-beta-N-acetylglucosaminlytransferase (EC 2.4.1.227), encoded by BPR_RS00150.
- ATP + NH3 + Undecaprenyl-diphospho-N-acetylmuramoyl-(N-acetylglucosamine)-L-alanyl-gamma-D-glutamyl-L-lysyl-D-alanyl-D-alanine => ADP + Phosphate + H+ + Undecaprenyl-diphospho-N-acetylmuramoyl-(N-acetylglucosamine)-L-alanyl-D-isoglutaminyl-L-lysyl-D-alanyl-D-alanine in the cytosol. Undecaprenyl-diphospho-N-acetylmuramoyl-(N-acetylglucosamine)-L-alanyl-gamma-D-glutamyl-L-lysyl-D-alanyl-D-alanine:ammonia ligase (ADP-forming) (EC 6.3.5.-), encoded by BPR_RS11815.

Genes: BPR_RS00150, BPR_RS09450, BPR_RS11815